# Biosynthesis of secondary metabolites - Chloracidobacterium validum (part 3 of 3)
KEGG pathway cvl01110
Organism: Chloracidobacterium validum (Prokaryotes > Bacteria > Acidobacteriota > Chloracidobacterium)
The steps and any description are KEGG's general ones. This genome's genes are matched to them by orthology.

Further reactions:
D-Fructose 6-phosphate <=> D-Fructose 1,6-bisphosphate. ATP + D-Fructose 6-phosphate <=> ADP + D-Fructose 1,6-bisphosphate (R00756, EC 2.7.1.11). Catalysed by 6-phosphofructokinase 1: J8C06_12270; ATP-dependent phosphofructokinase / diphosphate-dependent phosphofructokinase: J8C06_02370.
D-Fructose 1,6-bisphosphate <=> Glycerone phosphate + D-Glyceraldehyde 3-phosphate (R01068, EC 4.1.2.13). Catalysed by fructose-bisphosphate aldolase, class I: J8C06_07180.
D-Glyceraldehyde 3-phosphate <=> Glycerone phosphate (R01015, EC 5.3.1.1). Catalysed by triosephosphate isomerase (TIM): J8C06_10645.
D-Glyceraldehyde 3-phosphate <=> 3-Phospho-D-glyceroyl phosphate. D-Glyceraldehyde 3-phosphate + Orthophosphate + NAD+ <=> 3-Phospho-D-glyceroyl phosphate + NADH + H+ (R01061, EC 1.2.1.12). Catalysed by glyceraldehyde 3-phosphate dehydrogenase (phosphorylating): gap (J8C06_13115).
D-Glyceraldehyde 3-phosphate + D-Fructose 6-phosphate <=> D-Erythrose 4-phosphate + D-Xylulose 5-phosphate. D-Fructose 6-phosphate + D-Glyceraldehyde 3-phosphate <=> D-Erythrose 4-phosphate + D-Xylulose 5-phosphate (R01067, EC 2.2.1.1). Catalysed by transketolase: tkt (J8C06_05275), tkt (J8C06_05285).
D-Glyceraldehyde 3-phosphate + Sedoheptulose 7-phosphate <=> D-Xylulose 5-phosphate + D-Ribose 5-phosphate. Sedoheptulose 7-phosphate + D-Glyceraldehyde 3-phosphate <=> D-Ribose 5-phosphate + D-Xylulose 5-phosphate (R01641, EC 2.2.1.1). Catalysed by transketolase: tkt.
D-Ribose 5-phosphate <=> 5-Phospho-alpha-D-ribose 1-diphosphate. ATP + D-Ribose 5-phosphate <=> AMP + 5-Phospho-alpha-D-ribose 1-diphosphate (R01049, EC 2.7.6.1). Catalysed by ribose-phosphate pyrophosphokinase: J8C06_06575.
D-Ribose 5-phosphate <=> D-Ribulose 5-phosphate (R01056, EC 5.3.1.6). Catalysed by ribose 5-phosphate isomerase B: rpiB (J8C06_05210).
D-Glyceraldehyde 3-phosphate + Sedoheptulose 7-phosphate <=> D-Erythrose 4-phosphate + D-Fructose 6-phosphate. Sedoheptulose 7-phosphate + D-Glyceraldehyde 3-phosphate <=> D-Erythrose 4-phosphate + D-Fructose 6-phosphate (R08575, EC 2.2.1.2). Catalysed by transaldolase / glucose-6-phosphate isomerase: J8C06_05270.
D-Fructose 6-phosphate <=> D-Fructose 1,6-bisphosphate. D-Fructose 1,6-bisphosphate + H2O <=> D-Fructose 6-phosphate + Orthophosphate (R00762, EC 3.1.3.11). Catalysed by fructose-1,6-bisphosphatase II / sedoheptulose-1,7-bisphosphatase: glpX (J8C06_05550).
D-Fructose 6-phosphate <=> D-Fructose 1,6-bisphosphate. Diphosphate + D-Fructose 6-phosphate <=> Orthophosphate + D-Fructose 1,6-bisphosphate (R00764, EC 2.7.1.90). Catalysed by ATP-dependent phosphofructokinase / diphosphate-dependent phosphofructokinase: J8C06_02370.
2-Oxoadipate <=> Glutaryl-CoA. 2-Oxoadipate + CoA + NAD+ <=> Glutaryl-CoA + CO2 + NADH + H+ (R01933, EC 1.2.1.-). Catalysed by dihydrolipoyl dehydrogenase: lpdA.
Glutaryl-CoA <=> Crotonoyl-CoA. Glutaryl-CoA + Electron-transferring flavoprotein <=> Crotonoyl-CoA + Reduced electron-transferring flavoprotein + CO2 (R02488, EC 1.3.8.6). Catalysed by glutaryl-CoA dehydrogenase: J8C06_07775.
Cephalosporin C <=> (7R)-7-(5-Carboxy-5-oxopentanoyl)aminocephalosporinate. Cephalosporin C + H2O + Oxygen <=> (7R)-7-(5-Carboxy-5-oxopentanoyl)aminocephalosporinate + Ammonia + Hydrogen peroxide (R07400, EC 1.4.3.3). Catalysed by D-amino-acid oxidase: J8C06_08045.
Indole <=> L-Tryptophan. L-Serine + Indole <=> L-Tryptophan + H2O (R00674, EC 4.2.1.20). Catalysed by tryptophan synthase alpha chain: trpA; tryptophan synthase beta chain: trpB.
L-Arginine <=> Urea + L-Ornithine. L-Arginine + H2O <=> L-Ornithine + Urea (R00551, EC 3.5.3.1). Catalysed by arginase: rocF (J8C06_02440).
L-Arginine <=> Agmatine. L-Arginine <=> Agmatine + CO2 (R00566, EC 4.1.1.19). Catalysed by arginine decarboxylase: speA (J8C06_10285).
Agmatine <=> N-Carbamoylputrescine. Agmatine + H2O <=> N-Carbamoylputrescine + Ammonia (R01416, EC 3.5.3.12). Catalysed by agmatine deiminase: J8C06_14615.
Isocitrate <=> 2-Oxoglutarate. Isocitrate + NAD+ <=> 2-Oxoglutarate + CO2 + NADH + H+ (R00709, EC 1.1.1.41). Catalysed by isocitrate dehydrogenase (NAD+): J8C06_12340.
Isocitrate <=> Oxalosuccinate. Isocitrate + NADP+ <=> Oxalosuccinate + NADPH + H+ (R01899, EC 1.1.1.42). Catalysed by isocitrate dehydrogenase: J8C06_02295.
Oxalosuccinate <=> 2-Oxoglutarate. Oxalosuccinate <=> 2-Oxoglutarate + CO2 (R00268, EC 1.1.1.42). Catalysed by isocitrate dehydrogenase: J8C06_02295.
(S)-Malate <=> Fumarate. (S)-Malate <=> Fumarate + H2O (R01082, EC 4.2.1.2). Catalysed by fumarate hydratase, class II: J8C06_09035.
alpha-D-Glucose 6-phosphate <=> beta-D-Glucose 6-phosphate (R02739, EC 5.3.1.9). Catalysed by transaldolase / glucose-6-phosphate isomerase: J8C06_05270.
beta-D-Glucose 6-phosphate <=> D-Glucono-1,5-lactone 6-phosphate. beta-D-Glucose 6-phosphate + NADP+ <=> D-Glucono-1,5-lactone 6-phosphate + NADPH + H+ (R02736, EC 1.1.1.363, 1.1.1.49). Catalysed by glucose-6-phosphate 1-dehydrogenase: zwf (J8C06_05260).
D-Glucono-1,5-lactone 6-phosphate <=> 6-Phospho-D-gluconate. D-Glucono-1,5-lactone 6-phosphate + H2O <=> 6-Phospho-D-gluconate (R02035, EC 3.1.1.31). Catalysed by 6-phosphogluconolactonase: pgl (J8C06_05250).
6-Phospho-D-gluconate <=> D-Ribulose 5-phosphate. 6-Phospho-D-gluconate + NADP+ <=> D-Ribulose 5-phosphate + CO2 + NADPH + H+ (R01528, EC 1.1.1.44). Catalysed by 6-phosphogluconate dehydrogenase: gndA (J8C06_05265).
6-Phospho-D-gluconate <=> D-Ribulose 5-phosphate. 6-Phospho-D-gluconate + NAD+ <=> D-Ribulose 5-phosphate + CO2 + NADH + H+ (R10221, EC 1.1.1.343). Catalysed by 6-phosphogluconate dehydrogenase: gndA.
beta-D-Glucose 6-phosphate <=> D-Glucono-1,5-lactone 6-phosphate. beta-D-Glucose 6-phosphate + NAD+ <=> D-Glucono-1,5-lactone 6-phosphate + NADH + H+ (R10907, EC 1.1.1.363). Catalysed by glucose-6-phosphate 1-dehydrogenase: zwf.
alpha-D-Glucose 6-phosphate <=> beta-D-Fructose 6-phosphate (R02740, EC 5.3.1.9). Catalysed by transaldolase / glucose-6-phosphate isomerase: J8C06_05270.
alpha-D-Glucose 6-phosphate <=> D-Fructose 6-phosphate (R13199, EC 5.3.1.9). Catalysed by transaldolase / glucose-6-phosphate isomerase: J8C06_05270.
D-Glucose 6-phosphate <=> D-Glucose. ATP + D-Glucose <=> ADP + D-Glucose 6-phosphate (R00299, EC 2.7.1.2). Catalysed by glucokinase: glk (J8C06_05590).
D-Gluconic acid <=> 6-Phospho-D-gluconate. ATP + D-Gluconic acid <=> ADP + 6-Phospho-D-gluconate (R01737, EC 2.7.1.12). Catalysed by gluconokinase: J8C06_05595.
D-Glucose 6-phosphate <=> D-Fructose 6-phosphate (R00771, EC 5.3.1.9). Catalysed by transaldolase / glucose-6-phosphate isomerase: J8C06_05270.
D-Glucose 6-phosphate <=> 1D-myo-Inositol 3-phosphate (R07324, EC 5.5.1.4). Catalysed by myo-inositol-1-phosphate synthase: J8C06_02510.
1D-myo-Inositol 3-phosphate <=> myo-Inositol. 1D-myo-Inositol 3-phosphate + H2O <=> myo-Inositol + Orthophosphate (R01187, EC 3.1.3.25). Catalysed by myo-inositol-1(or 4)-monophosphatase: J8C06_15005.
Starch <=> D-Glucose 1-phosphate. Starch + Orthophosphate <=> Amylose + D-Glucose 1-phosphate (R02111, EC 2.4.1.1). Catalysed by glycogen phosphorylase: J8C06_03995; 4-alpha-glucanotransferase: malQ (J8C06_11875).
3,4-Dihydroanhydrorhodovibrin <=> 3',4'-Dihydrorhodovibrin. 3,4-Dihydroanhydrorhodovibrin + H2O <=> 3',4'-Dihydrorhodovibrin (R07528, EC 4.2.1.131). Catalysed by carotenoid 1,2-hydratase: J8C06_08655.
L-Homoserine <=> O-Succinyl-L-homoserine. Succinyl-CoA + L-Homoserine <=> CoA + O-Succinyl-L-homoserine (R01777, EC 2.3.1.46). Catalysed by homoserine O-acetyltransferase/O-succinyltransferase: J8C06_14375.
O-Succinyl-L-homoserine <=> Succinate + L-Cystathionine. O-Succinyl-L-homoserine + L-Cysteine <=> L-Cystathionine + Succinate (R03260, EC 2.5.1.48). Catalysed by cystathionine gamma-synthase: J8C06_00060.
Succinate <=> Succinyl-CoA. ATP + Succinate + CoA <=> ADP + Orthophosphate + Succinyl-CoA (R00405, EC 6.2.1.5). Catalysed by succinyl-CoA synthetase alpha subunit: J8C06_05135, sucD (J8C06_08930); succinyl-CoA synthetase beta subunit: sucC (J8C06_07230).
Succinate <=> Fumarate. Quinone + Succinate <=> Hydroquinone + Fumarate (R02164, EC 1.3.5.1). Catalysed by succinate dehydrogenase flavoprotein subunit: sdhA (J8C06_09475); succinate dehydrogenase iron-sulfur subunit: sdhB (J8C06_09485); succinate dehydrogenase cytochrome b subunit: J8C06_09470.
L-Threonine <=> Glycine. L-Threonine <=> Glycine + Acetaldehyde (R00751, EC 4.1.2.48). Catalysed by threonine aldolase: J8C06_02145.
L-Threonine <=> 2-Oxobutanoate. L-Threonine <=> 2-Oxobutanoate + Ammonia (R00996, EC 4.3.1.19). Catalysed by threonine dehydratase: J8C06_14850.
Chlorobactene <=> Hydroxychlorobactene. Chlorobactene + H2O <=> Hydroxychlorobactene (R07543, EC 4.2.1.131). Catalysed by carotenoid 1,2-hydratase: J8C06_08655.
beta-Citronellol <=> (R)-(+)-Citronellal. beta-Citronellol + NAD+ <=> (R)-(+)-Citronellal + NADH + H+ (R10125, EC 1.1.1.-). Catalysed by citronellol/citronellal dehydrogenase: J8C06_10125.
Penicillin <=> 6-Aminopenicillanate. Penicillin + H2O <=> Carboxylate + 6-Aminopenicillanate (R02170, EC 3.5.1.11). Catalysed by penicillin G amidase: J8C06_07680.
Fe-coproporphyrin III <=> Coproporphyrin III. Fe-coproporphyrin III + 2 H+ <=> Coproporphyrin III + Fe2+ (R11329, EC 4.99.1.9). Catalysed by protoporphyrin/coproporphyrin ferrochelatase: hemH.
Aminofructose 6-phosphate <=> Iminoerythrose 4-phosphate. Aminofructose 6-phosphate + D-Ribose 5-phosphate <=> Iminoerythrose 4-phosphate + Sedoheptulose 7-phosphate (R06590, EC 2.2.1.1). Catalysed by transketolase: tkt.
4,4'-Diaponeurosporene <=> 4,4'-Diaponeurosporenic acid. 4,4'-Diaponeurosporene + 3 Reduced acceptor + 3 Oxygen <=> 4,4'-Diaponeurosporenic acid + 3 Acceptor + 4 H2O (R07654). Catalysed by diapolycopene oxygenase: crtI (J8C06_02330).
4,4'-Diapolycopene <=> 4,4'-Diapolycopenedial. 4,4'-Diapolycopene + 4 Reduced acceptor + 4 Oxygen <=> 4,4'-Diapolycopenedial + 4 Acceptor + 6 H2O (R09671, EC 1.14.99.44). Catalysed by diapolycopene oxygenase: crtI.
AMP <=> ADP. ATP + AMP <=> 2 ADP (R00127, EC 2.7.4.3). Catalysed by adenylate kinase: J8C06_03350.
IMP <=> 1-(5'-Phosphoribosyl)-5-formamido-4-imidazolecarboxamide. IMP + H2O <=> 1-(5'-Phosphoribosyl)-5-formamido-4-imidazolecarboxamide (R01127, EC 3.5.4.10). Catalysed by phosphoribosylaminoimidazolecarboxamide formyltransferase / IMP cyclohydrolase: purH (J8C06_02970).
IMP <=> Xanthosine 5'-phosphate. IMP + NAD+ + H2O <=> Xanthosine 5'-phosphate + NADH + H+ (R01130, EC 1.1.1.205). Catalysed by IMP dehydrogenase: guaB (J8C06_08920).
Xanthosine 5'-phosphate <=> Xanthine. Xanthosine 5'-phosphate + Diphosphate <=> Xanthine + 5-Phospho-alpha-D-ribose 1-diphosphate (R02142, EC 2.4.2.8). Catalysed by hypoxanthine phosphoribosyltransferase: hpt (J8C06_09425).
Xanthosine 5'-phosphate <=> Xanthosine. Xanthosine 5'-phosphate + H2O <=> Xanthosine + Orthophosphate (R02719, EC 3.1.3.5). Catalysed by 5'-nucleotidase: J8C06_13890; 5'/3'-nucleotidase: surE (J8C06_04400).
Xanthosine <=> Xanthine. Xanthosine + Orthophosphate <=> Xanthine + alpha-D-Ribose 1-phosphate (R02297, EC 2.4.2.1). Catalysed by purine-nucleoside phosphorylase: J8C06_04610.
L-Asparagine <=> L-Aspartate. L-Asparagine + H2O <=> L-Aspartate + Ammonia (R00485, EC 3.5.1.1). Catalysed by L-asparaginase: J8C06_09785; L-asparaginase / beta-aspartyl-peptidase: J8C06_12325.
L-Asparagine <=> L-Aspartate. ATP + L-Aspartate + L-Glutamine + H2O <=> AMP + Diphosphate + L-Asparagine + L-Glutamate (R00578, EC 6.3.5.4). Catalysed by asparagine synthase (glutamine-hydrolysing): J8C06_03845.
(S)-Lactate <=> Pyruvate. (S)-Lactate + NAD+ <=> Pyruvate + NADH + H+ (R00703, EC 1.1.1.27). Catalysed by L-lactate dehydrogenase: J8C06_02040.
Ethanol <=> Acetaldehyde. Ethanol + NAD+ <=> Acetaldehyde + NADH + H+ (R00754, EC 1.1.1.1). Catalysed by alcohol dehydrogenase, propanol-preferring: adhP (J8C06_06600).
5-Phosphoribosylamine <=> 5-Phospho-alpha-D-ribose 1-diphosphate. 5-Phosphoribosylamine + Diphosphate + L-Glutamate <=> L-Glutamine + 5-Phospho-alpha-D-ribose 1-diphosphate + H2O (R01072, EC 2.4.2.14). Catalysed by amidophosphoribosyltransferase: J8C06_06385.
L-Leucine <=> 4-Methyl-2-oxopentanoate. L-Leucine + 2-Oxoglutarate <=> 4-Methyl-2-oxopentanoate + L-Glutamate (R01090, EC 2.6.1.42). Catalysed by branched-chain amino acid aminotransferase: J8C06_02435, J8C06_09740.
Butanoyl-CoA <=> Crotonoyl-CoA. Butanoyl-CoA + FAD <=> FADH2 + Crotonoyl-CoA (R01175, EC 1.3.8.7). Catalysed by acyl-CoA dehydrogenase: J8C06_14240.
beta-D-Glucose <=> beta-D-Glucose 6-phosphate. ATP + beta-D-Glucose <=> ADP + beta-D-Glucose 6-phosphate (R01600, EC 2.7.1.2). Catalysed by glucokinase: glk.
beta-D-Glucose <=> beta-D-Glucose 6-phosphate. Polyphosphate + beta-D-Glucose <=> Polyphosphate + beta-D-Glucose 6-phosphate (R02187, EC 2.7.1.63). Catalysed by polyphosphate glucokinase: J8C06_05585.
alpha-D-Glucose <=> alpha-D-Glucose 6-phosphate. ATP + alpha-D-Glucose <=> ADP + alpha-D-Glucose 6-phosphate (R01786, EC 2.7.1.2). Catalysed by glucokinase: glk.
(S)-3-Hydroxybutanoyl-CoA <=> Acetoacetyl-CoA. (S)-3-Hydroxybutanoyl-CoA + NAD+ <=> Acetoacetyl-CoA + NADH + H+ (R01975, EC 1.1.1.35). Catalysed by 3-hydroxyacyl-CoA dehydrogenase / enoyl-CoA hydratase / 3-hydroxybutyryl-CoA epimerase: J8C06_14640.
alpha-D-Glucose <=> alpha-D-Glucose 6-phosphate. Polyphosphate + alpha-D-Glucose <=> Polyphosphate + alpha-D-Glucose 6-phosphate (R02189, EC 2.7.1.63). Catalysed by polyphosphate glucokinase: J8C06_05585.
Bilirubin <=> Biliverdin. Bilirubin + NAD+ <=> Biliverdin + NADH + H+ (R02391, EC 1.3.1.24). Catalysed by biliverdin reductase: J8C06_02540.
Bilirubin <=> Biliverdin. Bilirubin + NADP+ <=> Biliverdin + NADPH + H+ (R02393, EC 1.3.1.24). Catalysed by biliverdin reductase: J8C06_02540.
Prunasin <=> Mandelonitrile. Prunasin + H2O <=> Mandelonitrile + D-Glucose (R02558, EC 3.2.1.21). Catalysed by beta-glucosidase: J8C06_02020.
Long-chain acyl-CoA <=> Long-chain alcohol. Long-chain acyl-CoA + 2 NADPH + 2 H+ <=> Long-chain alcohol + 2 NADP+ + CoA (R10104, EC 1.2.1.84). Catalysed by alcohol-forming fatty acyl-CoA reductase: J8C06_13685.
Prunasin <=> Amygdalin. Prunasin + D-Glucose <=> Amygdalin + H2O (R02985, EC 3.2.1.21). Catalysed by beta-glucosidase: J8C06_02020.
(S)-3-Hydroxybutanoyl-CoA <=> Crotonoyl-CoA. (S)-3-Hydroxybutanoyl-CoA <=> Crotonoyl-CoA + H2O (R03026, EC 4.2.1.150, 4.2.1.17). Catalysed by short-chain-enoyl-CoA hydratase: J8C06_10015; 3-hydroxyacyl-CoA dehydrogenase / enoyl-CoA hydratase / 3-hydroxybutyryl-CoA epimerase: J8C06_14640.
(S)-2-Methylbutanoyl-CoA <=> 2-Methylbut-2-enoyl-CoA. (S)-2-Methylbutanoyl-CoA + Acceptor <=> 2-Methylbut-2-enoyl-CoA + Reduced acceptor (R03172, EC 1.3.8.7). Catalysed by acyl-CoA dehydrogenase: J8C06_14240.
5-Phosphoribosylamine <=> 5'-Phosphoribosylglycinamide. ATP + 5-Phosphoribosylamine + Glycine <=> ADP + Orthophosphate + 5'-Phosphoribosylglycinamide (R04144, EC 6.3.4.13). Catalysed by phosphoribosylamine---glycine ligase: purD (J8C06_02795).
5'-Phosphoribosylglycinamide <=> 5'-Phosphoribosyl-N-formylglycinamide. 10-Formyltetrahydrofolate + 5'-Phosphoribosylglycinamide <=> Tetrahydrofolate + 5'-Phosphoribosyl-N-formylglycinamide (R04325, EC 2.1.2.2). Catalysed by phosphoribosylglycinamide formyltransferase 1: J8C06_09210.
5'-Phosphoribosyl-N-formylglycinamide <=> 2-(Formamido)-N1-(5'-phosphoribosyl)acetamidine. ATP + 5'-Phosphoribosyl-N-formylglycinamide + L-Glutamine + H2O <=> ADP + Orthophosphate + 2-(Formamido)-N1-(5'-phosphoribosyl)acetamidine + L-Glutamate (R04463, EC 6.3.5.3). Catalysed by phosphoribosylformylglycinamidine synthase subunit PurS: purS (J8C06_06550); phosphoribosylformylglycinamidine synthase subunit PurQ / glutaminase: purQ; phosphoribosylformylglycinamidine synthase subunit PurL: purL (J8C06_11050).
2-(Formamido)-N1-(5'-phosphoribosyl)acetamidine <=> Aminoimidazole ribotide. ATP + 2-(Formamido)-N1-(5'-phosphoribosyl)acetamidine <=> ADP + Orthophosphate + Aminoimidazole ribotide (R04208, EC 6.3.3.1). Catalysed by phosphoribosylformylglycinamidine cyclo-ligase: J8C06_06940.
Aminoimidazole ribotide <=> 5-Carboxyamino-1-(5-phospho-D-ribosyl)imidazole. ATP + Aminoimidazole ribotide + HCO3- <=> ADP + Orthophosphate + 5-Carboxyamino-1-(5-phospho-D-ribosyl)imidazole (R07404, EC 6.3.4.18). Catalysed by 5-(carboxyamino)imidazole ribonucleotide synthase: J8C06_11885.
5-Carboxyamino-1-(5-phospho-D-ribosyl)imidazole <=> 1-(5-Phospho-D-ribosyl)-5-amino-4-imidazolecarboxylate (R07405, EC 5.4.99.18). Catalysed by 5-(carboxyamino)imidazole ribonucleotide mutase: purE (J8C06_14245).
1-(5-Phospho-D-ribosyl)-5-amino-4-imidazolecarboxylate <=> 1-(5'-Phosphoribosyl)-5-amino-4-(N-succinocarboxamide)-imidazole. ATP + 1-(5-Phospho-D-ribosyl)-5-amino-4-imidazolecarboxylate + L-Aspartate <=> ADP + Orthophosphate + 1-(5'-Phosphoribosyl)-5-amino-4-(N-succinocarboxamide)-imidazole (R04591, EC 6.3.2.6). Catalysed by phosphoribosylaminoimidazole-succinocarboxamide synthase: J8C06_01530.
1-(5'-Phosphoribosyl)-5-amino-4-(N-succinocarboxamide)-imidazole <=> 1-(5'-Phosphoribosyl)-5-amino-4-imidazolecarboxamide. 1-(5'-Phosphoribosyl)-5-amino-4-(N-succinocarboxamide)-imidazole <=> Fumarate + 1-(5'-Phosphoribosyl)-5-amino-4-imidazolecarboxamide (R04559, EC 4.3.2.2). Catalysed by adenylosuccinate lyase: J8C06_05470.
1-(5'-Phosphoribosyl)-5-amino-4-imidazolecarboxamide <=> 1-(5'-Phosphoribosyl)-5-formamido-4-imidazolecarboxamide. 10-Formyltetrahydrofolate + 1-(5'-Phosphoribosyl)-5-amino-4-imidazolecarboxamide <=> Tetrahydrofolate + 1-(5'-Phosphoribosyl)-5-formamido-4-imidazolecarboxamide (R04560, EC 2.1.2.3). Catalysed by phosphoribosylaminoimidazolecarboxamide formyltransferase / IMP cyclohydrolase: purH.
(2S,3S)-3-Hydroxy-2-methylbutanoyl-CoA <=> 2-Methylacetoacetyl-CoA. (2S,3S)-3-Hydroxy-2-methylbutanoyl-CoA + NAD+ <=> 2-Methylacetoacetyl-CoA + NADH + H+ (R04203, EC 1.1.1.35). Catalysed by 3-hydroxyacyl-CoA dehydrogenase / enoyl-CoA hydratase / 3-hydroxybutyryl-CoA epimerase: J8C06_14640.
(2S,3S)-3-Hydroxy-2-methylbutanoyl-CoA <=> 2-Methylbut-2-enoyl-CoA. (2S,3S)-3-Hydroxy-2-methylbutanoyl-CoA <=> 2-Methylbut-2-enoyl-CoA + H2O (R04204, EC 4.2.1.17). Catalysed by 3-hydroxyacyl-CoA dehydrogenase / enoyl-CoA hydratase / 3-hydroxybutyryl-CoA epimerase: J8C06_14640.
2-Octaprenyl-6-methoxy-1,4-benzoquinone <=> 2-Octaprenyl-3-methyl-6-methoxy-1,4-benzoquinone. 2-Octaprenyl-6-methoxy-1,4-benzoquinone + S-Adenosyl-L-methionine <=> 2-Octaprenyl-3-methyl-6-methoxy-1,4-benzoquinone + S-Adenosyl-L-homocysteine (R04990). Catalysed by demethylmenaquinone methyltransferase / 2-methoxy-6-polyprenyl-1,4-benzoquinol methylase: ubiE.
2-Octaprenyl-3-methyl-5-hydroxy-6-methoxy-1,4-benzoquinone <=> Ubiquinone-8. 2-Octaprenyl-3-methyl-5-hydroxy-6-methoxy-1,4-benzoquinone + S-Adenosyl-L-methionine <=> Ubiquinone-8 + S-Adenosyl-L-homocysteine (R05614, EC 2.1.1.64). Catalysed by 2-polyprenyl-6-hydroxyphenyl methylase / 3-demethylubiquinone-9 3-methyltransferase: ubiG, J8C06_12565.
Chlorophyllide <=> Protochlorophyllide. Chlorophyllide + Oxidized ferredoxin + 2 ADP + 2 Orthophosphate <=> Protochlorophyllide + Reduced ferredoxin + 2 ATP + 2 H2O (R06282, EC 1.3.7.7). Catalysed by light-independent protochlorophyllide reductase subunit L: J8C06_12180; light-independent protochlorophyllide reductase subunit N: J8C06_07820; light-independent protochlorophyllide reductase subunit B: bchB (J8C06_07825).
Chlorophyllide <=> Chlorophyll a. Chlorophyllide + Phytyl diphosphate <=> Chlorophyll a + Diphosphate (R06284, EC 2.5.1.62). Catalysed by chlorophyll/bacteriochlorophyll a synthase: chlG (J8C06_01225), J8C06_05575, chlG (J8C06_11270).
Chlorophyllide b <=> Chlorophyll b. Chlorophyllide b + Phytyl diphosphate <=> Chlorophyll b + Diphosphate (R09067, EC 2.5.1.62). Catalysed by chlorophyll/bacteriochlorophyll a synthase: chlG, J8C06_05575.
Chlorophyllide <=> 3-Vinylbacteriochlorophyllide a. Chlorophyllide + 2 Reduced ferredoxin + ATP + H2O + 2 H+ <=> 3-Vinylbacteriochlorophyllide a + 2 Oxidized ferredoxin + ADP + Orthophosphate (R09053, EC 1.3.7.15). Catalysed by 3,8-divinyl chlorophyllide a/chlorophyllide a reductase subunit X: J8C06_07320; 3,8-divinyl chlorophyllide a/chlorophyllide a reductase subunit Y: J8C06_01345; 3,8-divinyl chlorophyllide a/chlorophyllide a reductase subunit Z: J8C06_09555.
3-Vinylbacteriochlorophyllide a <=> 3-Hydroxyethylbacteriochlorophyllide a. 3-Vinylbacteriochlorophyllide a + H2O <=> 3-Hydroxyethylbacteriochlorophyllide a (R09054, EC 4.2.1.165). Catalysed by 3-vinyl bacteriochlorophyllide hydratase: bchF (J8C06_12190).
3-Hydroxyethylbacteriochlorophyllide a <=> Bacteriochlorophyllide a. 3-Hydroxyethylbacteriochlorophyllide a + NAD+ <=> Bacteriochlorophyllide a + NADH + H+ (R09055, EC 1.1.1.396). Catalysed by bacteriochlorophyllide a dehydrogenase: J8C06_09550.
Bacteriochlorophyllide a <=> Geranylgeranyl bacteriochlorophyllide a. Geranylgeranyl diphosphate + Bacteriochlorophyllide a <=> Geranylgeranyl bacteriochlorophyllide a + Diphosphate (R11514, EC 2.5.1.133). Catalysed by chlorophyll/bacteriochlorophyll a synthase: chlG, J8C06_05575.
Chlorophyllide <=> 3-Hydroxyethylchlorophyllide a. Chlorophyllide + H2O <=> 3-Hydroxyethylchlorophyllide a (R09059, EC 4.2.1.165). Catalysed by 3-vinyl bacteriochlorophyllide hydratase: bchF.
3-Hydroxyethylchlorophyllide a <=> 3-Hydroxyethylbacteriochlorophyllide a. 3-Hydroxyethylchlorophyllide a + 2 Reduced ferredoxin + ATP + H2O + 2 H+ <=> 3-Hydroxyethylbacteriochlorophyllide a + 2 Oxidized ferredoxin + ADP + Orthophosphate (R09060, EC 1.3.7.15). Catalysed by 3,8-divinyl chlorophyllide a/chlorophyllide a reductase subunit X: J8C06_07320; 3,8-divinyl chlorophyllide a/chlorophyllide a reductase subunit Y: J8C06_01345; 3,8-divinyl chlorophyllide a/chlorophyllide a reductase subunit Z: J8C06_09555.
Chlorophyllide <=> 8-Ethyl-12-methyl-3-vinylbacteriochlorophyllide d. Chlorophyllide + H2O <=> 8-Ethyl-12-methyl-3-vinylbacteriochlorophyllide d + Methanol + CO2 (R09061, EC 3.1.1.100). Catalysed by chlorophyllide a hydrolase: J8C06_12195.
Diplopterol <=> Squalene. Squalene + H2O <=> Diplopterol (R07323, EC 4.2.1.129). Catalysed by squalene-hopene/tetraprenyl-beta-curcumene cyclase: shc (J8C06_11290).
Bacteriochlorophyllide d <=> Bacteriochlorophyllide c. Bacteriochlorophyllide d + S-Adenosyl-L-methionine <=> Bacteriochlorophyllide c + S-Adenosyl-L-homocysteine (R09063, EC 2.1.1.333). Catalysed by bacteriochlorophyllide d C-20 methyltransferase: bchU (J8C06_14745).
Bacteriochlorophyll a <=> Geranylgeranyl bacteriochlorophyllide a. Bacteriochlorophyll a + 3 NADP+ <=> Geranylgeranyl bacteriochlorophyllide a + 3 NADPH + 3 H+ (R11226, EC 1.3.1.111). Catalysed by geranylgeranyl diphosphate/geranylgeranyl-bacteriochlorophyllide a reductase: J8C06_00995.
UDP-glucose <=> D-Glucose 1-phosphate. UTP + D-Glucose 1-phosphate <=> Diphosphate + UDP-glucose (R00289, EC 2.7.7.9). Catalysed by UTP--glucose-1-phosphate uridylyltransferase: galU (J8C06_05970).
(S)-3-Methyl-2-oxopentanoic acid + Enzyme N6-(lipoyl)lysine <=> [Dihydrolipoyllysine-residue (2-methylpropanoyl)transferase] S-(2-methylbutanoyl)dihydrolipoyllysine + CO2 (R04225, EC 1.2.4.4). Catalysed by 2-oxoisovalerate dehydrogenase E1 component: J8C06_09900.
Prephytoene diphosphate <=> all-trans-Phytoene + Diphosphate (R07270, EC 2.5.1.32). Catalysed by 15-cis-phytoene synthase: J8C06_05580, hpnD.
Enzyme N6-(dihydrolipoyl)lysine + NAD+ <=> Enzyme N6-(lipoyl)lysine + NADH + H+ (R07618, EC 1.8.1.4). Catalysed by dihydrolipoyl dehydrogenase: lpdA.

Other genes on the map:
J8C06_06525: pyruvate, phosphate dikinase [K01006; EC 2.7.9.1]
plsX (J8C06_09535): phosphate acyltransferase PlsX [K03621; EC 2.3.1.274]
argC (J8C06_12705): N-acetyl-gamma-glutamyl-phosphate reductase [K05829; EC 1.2.1.103, 1.2.1.106]
J8C06_03105: acetylornithine/succinylornithine family transaminase [K05830; EC 2.6.1.118, 2.6.1.124]
J8C06_14605: carbon-nitrogen hydrolase [K12251; EC 3.5.1.53]

Modules complete in this genome:
Cysteine biosynthesis, serine => cysteine (M00021)
Shikimate pathway, phosphoenolpyruvate + erythrose-4P => chorismate (M00022)
Tryptophan biosynthesis, chorismate => tryptophan (M00023)
Pantothenate biosynthesis, valine/L-aspartate => pantothenate (M00119)
Threonine biosynthesis, aspartate => homoserine => threonine (M00018)
Heme biosynthesis, plants and bacteria, glutamate => heme (M00121)
dTDP-L-Rha biosynthesis, Glc-1P => dTDP-L-Rha (M00793)

Related pathways:
Glycolysis / Gluconeogenesis; Citrate cycle (TCA cycle); Pentose phosphate pathway; Ascorbate and aldarate metabolism; Ubiquinone and other terpenoid-quinone biosynthesis; Arginine biosynthesis; Purine metabolism; Alanine, aspartate and glutamate metabolism; Glycine, serine and threonine metabolism; Monobactam biosynthesis; Cysteine and methionine metabolism; Valine, leucine and isoleucine degradation; Valine, leucine and isoleucine biosynthesis; Lysine biosynthesis; Penicillin and cephalosporin biosynthesis; Carbapenem biosynthesis; Histidine metabolism; Tryptophan metabolism; Phenylalanine, tyrosine and tryptophan biosynthesis; Novobiocin biosynthesis; Cyanoamino acid metabolism; Starch and sucrose metabolism; Streptomycin biosynthesis; Polyketide sugar unit biosynthesis; Acarbose and validamycin biosynthesis; Glycerophospholipid metabolism; alpha-Linolenic acid metabolism; Glyoxylate and dicarboxylate metabolism; Butanoate metabolism; Riboflavin metabolism; Pantothenate and CoA biosynthesis; Porphyrin metabolism; Terpenoid backbone biosynthesis; Carotenoid biosynthesis; Sesquiterpenoid and triterpenoid biosynthesis; Biosynthesis of various plant secondary metabolites
